One subsystem of BiGGr 562_63863, a genome-scale metabolic model of Escherichia coli (genome 562.63863): 38 reactions and 40 genes.
The model file names no subsystems; reactions are grouped by the subsystem or pathway that their identifiers have in BiGG, VMH, KEGG or MetaCyc, so a group may be only a fragment of its pathway.

1. acetylornithine deacetylase, EC 3.5.1.14, 3.5.1.16
   N(2)-acetyl-L-ornithine + H2O => acetate + L-ornithinium(1+)  (cytosol)
   Genes: AMNPINJH_04416

2. ornithine carbamoyltransferase
   carbamoyl phosphate(2-) + L-ornithinium(1+) <=> L-citrulline + hydron + phosphate  (cytosol)
   Genes: AMNPINJH_04087 or AMNPINJH_04087

3. argininosuccinate synthase, EC 6.3.4.5
   L-aspartate(1-) + ATP(4-) + L-citrulline => adenosine 5'-monophosphate(2-) + (N(omega)-L-arginino)succinate(1-) + hydron + diphosphate(3-)  (cytosol)
   Genes: AMNPINJH_00630

4. argininosuccinate lyase, EC 4.3.2.1
   (N(omega)-L-arginino)succinate(1-) <=> L-argininium(1+) + fumarate(2-)  (cytosol)
   Genes: AMNPINJH_04413

5. arginine decarboxylase, EC 4.1.1.19
   L-argininium(1+) + hydron => agmatinium(2+) + CO2  (cytosol)
   Genes: AMNPINJH_00896 and AMNPINJH_00897

6. agmatinase, EC 3.5.3.11
   agmatinium(2+) + H2O => 1,4-butanediammonium + carbamimidic acid  (cytosol)
   Genes: AMNPINJH_00898

7. Putrescine Transaminase, EC 2.6.1.29, 2.6.1.82
   2-oxoglutarate(2-) + 1,4-butanediammonium => 4-ammoniobutanal + L-glutamate(1-)  (cytosol)
   Genes: AMNPINJH_00742

8. Aminobutyraldehyde dehydrogenase, EC 1.2.1.-, 1.2.1.19, 1.2.1.3
   4-ammoniobutanal + H2O + NAD(1-) => gamma-aminobutyric acid + 2 hydron + NADH(2-)  (cytosol)
   Genes: AMNPINJH_02465

9. 4-aminobutyrate transaminase, EC 2.6.1.19
   gamma-aminobutyric acid + 2-oxoglutarate(2-) => L-glutamate(1-) + 4-oxobutanoate  (cytosol)
   Genes: AMNPINJH_02559

10. acetylornithine transaminase, EC 2.6.1.11
   N(2)-acetyl-L-ornithine + 2-oxoglutarate(2-) <=> 2-acetamido-5-oxopentanoate + L-glutamate(1-)  (cytosol)
   Genes: AMNPINJH_02127 or AMNPINJH_00436 or AMNPINJH_02559

11. N-acetyl-g-glutamyl-phosphate reductase, EC 1.2.1.38
   2-acetamido-5-oxopentanoate + NADP(3-) + phosphate <=> N-acetyl-L-gamma-glutamyl phosphate(3-) + hydron + NADPH(4-)  (cytosol)
   Genes: AMNPINJH_04415

12. glutamate-5-semialdehyde dehydrogenase, EC 1.2.1.41
   L-gamma-glutamyl phosphate(2-) + hydron + NADPH(4-) => L-glutamic 5-semialdehyde zwitterion + NADP(3-) + phosphate  (cytosol)
   Genes: AMNPINJH_03689

13. L-glutamate 5-semialdehyde dehydratase (spontaneous)
   L-glutamic 5-semialdehyde zwitterion => (S)-1-pyrroline-5-carboxylate + H2O + hydron  (cytosol)
   Genes: none (spontaneous)

14. adenosylmethionine decarboxylase, EC 4.1.1.50
   (S)-S-adenosyl-L-methionine + hydron => S-adenosylmethioninaminium + CO2  (cytosol)
   Genes: AMNPINJH_03832

15. spermidine synthase, EC 2.5.1.16
   S-adenosylmethioninaminium + 1,4-butanediammonium => 5'-S-methyl-5'-thioadenosine + hydron + spermidine(3+)  (cytosol)
   Genes: AMNPINJH_03831

16. methylthioadenosine nucleosidase, EC 3.2.2.16, 3.2.2.9
   5'-S-methyl-5'-thioadenosine + H2O => S-methyl-5-thio-D-ribofuranose + adenine  (cytosol)
   Genes: AMNPINJH_03793

17. pyrroline-5-carboxylate reductase, EC 1.5.1.2
   (S)-1-pyrroline-5-carboxylate + 2 hydron + NADPH(4-) => NADP(3-) + L-proline  (cytosol)
   Genes: AMNPINJH_03595

18. succinate-semialdehyde dehydrogenase (NADP), EC 1.2.1.16, 1.2.1.79
   H2O + NADP(3-) + 4-oxobutanoate => 2 hydron + NADPH(4-) + succinate(2-)  (cytosol)
   Genes: AMNPINJH_02372

19. Succinylarginine dihydrolase, EC 3.5.3.23
   2 H2O + 2 hydron + N(2)-(3-carboxylatopropionyl)-L-arginine(1-) => CO2 + 2 ammonium + N(2)-succinyl-L-ornithinate(1-)  (cytosol)
   Genes: AMNPINJH_02130

20. Succinylornithine transaminase, EC 2.6.1.81
   2-oxoglutarate(2-) + N(2)-succinyl-L-ornithinate(1-) => L-glutamate(1-) + N-succinyl-L-glutamic 5-semialdehyde(2-)  (cytosol)
   Genes: AMNPINJH_02127

21. glutamate 5-kinase, EC 2.7.2.11
   ATP(4-) + L-glutamate(1-) => ADP(3-) + L-gamma-glutamyl phosphate(2-)  (cytosol)
   Genes: AMNPINJH_03690

22. N-acetylglutamate synthase, EC 2.3.1.1
   acetyl-CoA(4-) + L-glutamate(1-) => N-acetyl-L-glutamate(2-) + coenzyme A(4-) + hydron  (cytosol)
   Genes: AMNPINJH_01039

23. acetylglutamate kinase, EC 2.7.2.8
   N-acetyl-L-glutamate(2-) + ATP(4-) => N-acetyl-L-gamma-glutamyl phosphate(3-) + ADP(3-)  (cytosol)
   Genes: AMNPINJH_04414

24. Ornithine Decarboxylase, EC 4.1.1.17
   hydron + L-ornithinium(1+) => CO2 + 1,4-butanediammonium  (cytosol)
   Genes: AMNPINJH_00868 or AMNPINJH_03289 or (AMNPINJH_03287 and AMNPINJH_03288)

25. Succinylglutamic semialdehyde dehydrogenase, EC 1.2.1.71
   H2O + NAD(1-) + N-succinyl-L-glutamic 5-semialdehyde(2-) => 2 hydron + NADH(2-) + N-(3-carboxylatopropanoyl)-L-glutamate(3-)  (cytosol)
   Genes: AMNPINJH_02129

26. Succinylglutamate desuccinylase, EC 3.5.1.96
   H2O + N-(3-carboxylatopropanoyl)-L-glutamate(3-) => L-glutamate(1-) + succinate(2-)  (cytosol)
   Genes: AMNPINJH_02131

27. Proline dehydrogenase (q8)
   L-proline + ubiquinone-8 => (S)-1-pyrroline-5-carboxylate + hydron + ubiquinol-8  (cytosol)
   Genes: AMNPINJH_02882

28. 1-pyrroline-5-carboxylate dehydrogenase, EC 1.2.1.88, 1.5.1.12
   (S)-1-pyrroline-5-carboxylate + 2 H2O + NAD(1-) => L-glutamate(1-) + hydron + NADH(2-)  (cytosol)
   Genes: AMNPINJH_02882

29. Glutathionylspermidine synthetase, EC 6.3.1.8, 6.3.1.9
   ATP(4-) + glutathionate(1-) + spermidine(3+) => ADP(3-) + glutathionylspermidinium(2+) + hydron + phosphate  (cytosol)
   Genes: AMNPINJH_00825

30. Glutathionylspermidine amidase, EC 3.5.1.-, 3.5.1.78
   glutathionylspermidinium(2+) + H2O => glutathionate(1-) + spermidine(3+)  (cytosol)
   Genes: AMNPINJH_00825

31. Spermidine acetyltransferase, EC 2.3.1.57
   acetyl-CoA(4-) + spermidine(3+) => N(1)-acetylspermidinium(2+) + coenzyme A(4-) + hydron  (cytosol)
   Genes: AMNPINJH_02304

32. Spermidine acetyltransferase (N8), EC 2.3.1.57, 2.6.1.29
   acetyl-CoA(4-) + spermidine(3+) => coenzyme A(4-) + hydron + N(8)-acetylspermidinium(2+)  (cytosol)
   Genes: AMNPINJH_02304

33. aminopropylcadaverine synthase, EC 2.5.1, 2.5.1.16
   cadaverine(2+) + S-adenosylmethioninaminium => 5'-S-methyl-5'-thioadenosine + hydron + aminopropylcadaverine(3+)  (cytosol)
   Genes: AMNPINJH_03831

34. succinate-semialdehyde dehydrogenase (NAD), EC 1.2.1.16, 1.2.1.24
   H2O + NAD(1-) + 4-oxobutanoate => 2 hydron + NADH(2-) + succinate(2-)  (cytosol)
   Genes: AMNPINJH_02372

35. Arginine succinyltransferase, EC 2.3.1.109
   L-argininium(1+) + succinyl-CoA(5-) => coenzyme A(4-) + hydron + N(2)-(3-carboxylatopropionyl)-L-arginine(1-)  (cytosol)
   Genes: AMNPINJH_02128

36. carbamoyl-phosphate synthase (glutamine-hydrolysing), EC 6.3.5.5
   2 ATP(4-) + L-glutamine + H2O + hydrogencarbonate => 2 ADP(3-) + carbamoyl phosphate(2-) + L-glutamate(1-) + 2 hydron + phosphate  (cytosol)
   Genes: AMNPINJH_03923 and AMNPINJH_03922

37. arginine decarboxylase, EC 4.1.1.19
   L-argininium(1+) + hydron => agmatinium(2+) + CO2  (periplasm)
   Genes: AMNPINJH_00895

38. aminopeptidase (pro-gly)
   H2O + L-prolinylglycine zwitterion => glycine + L-proline  (cytosol)
   Genes: AMNPINJH_01297 or AMNPINJH_02964 or AMNPINJH_04081 or AMNPINJH_03695

Genes: AMNPINJH_03689, AMNPINJH_00742, AMNPINJH_02559, AMNPINJH_02372, AMNPINJH_03832, AMNPINJH_00898, AMNPINJH_00896, AMNPINJH_00897, AMNPINJH_00630, AMNPINJH_04415, AMNPINJH_03831, AMNPINJH_04416, AMNPINJH_02128, AMNPINJH_02131, AMNPINJH_00825, AMNPINJH_02882, AMNPINJH_02304, AMNPINJH_03595, AMNPINJH_04087, AMNPINJH_02127, AMNPINJH_02129, AMNPINJH_00436, AMNPINJH_04413, AMNPINJH_03923, AMNPINJH_03922, AMNPINJH_03690, AMNPINJH_00895, AMNPINJH_04414, AMNPINJH_02130, AMNPINJH_02465, AMNPINJH_03793, AMNPINJH_01039, AMNPINJH_00868, AMNPINJH_03289, AMNPINJH_03287, AMNPINJH_03288, AMNPINJH_01297, AMNPINJH_02964, AMNPINJH_04081, AMNPINJH_03695

Subsystem: Arginine and proline metabolism